Cyanoamino acid metabolism - Escherichia coli clone D i14
KEGG pathway elc00460
Organism: Escherichia coli clone D i14 (Prokaryotes > Bacteria > Enterobacteria > Escherichia)
Derived from the reference map by orthology, which does not show that the pathway is active here.
Class: Metabolism > Metabolism of other amino acids

Reactions:
* L-Aspartate => L-Asparagine. ATP + L-Aspartate + Ammonia <=> AMP + Diphosphate + L-Asparagine (R00483, EC 6.3.1.1). Catalysed by aspartate--ammonia ligase: asnA (i14_4263).
* L-Asparagine => L-Aspartate. L-Asparagine + H2O <=> L-Aspartate + Ammonia (R00485, EC 3.5.1.1). Catalysed by L-asparaginase: ansA (i14_1990), ansB (i14_3261); L-asparaginase / beta-aspartyl-peptidase: ybiK (i14_0877).
* 3-Cyano-L-alanine => gamma-Glutamyl-beta-cyanoalanine. 3-Cyano-L-alanine + L-Glutamate <=> gamma-Glutamyl-beta-cyanoalanine + H2O (R03970, EC 2.3.2.2). Catalysed by gamma-glutamyltranspeptidase / glutathione hydrolase: ggt (i14_3906).
* 3-Aminopropiononitrile => gamma-Glutamyl-beta-aminopropiononitrile. 3-Aminopropiononitrile + L-Glutamate <=> gamma-Glutamyl-beta-aminopropiononitrile + H2O (R03971, EC 2.3.2.2). Catalysed by gamma-glutamyltranspeptidase / glutathione hydrolase: ggt.
* Dhurrin => (S)-4-Hydroxymandelonitrile. Dhurrin + H2O <=> (S)-4-Hydroxymandelonitrile + beta-D-Glucose (R10035, EC 3.2.1.21). Catalysed by beta-glucosidase: bglX (i14_2463).
* Glycine <=> L-Serine. 5,10-Methylenetetrahydrofolate + Glycine + H2O <=> Tetrahydrofolate + L-Serine (R00945, EC 2.1.2.1). Catalysed by glycine hydroxymethyltransferase: glyA (i14_2868).
* Prunasin => Mandelonitrile. Prunasin + H2O <=> Mandelonitrile + D-Glucose (R02558, EC 3.2.1.21). Catalysed by beta-glucosidase: bglX.
* Amygdalin => Prunasin. Prunasin + D-Glucose <=> Amygdalin + H2O (R02985, EC 3.2.1.21). Catalysed by beta-glucosidase: bglX.
* Lotaustralin => (2R)-2-Hydroxy-2-methylbutanenitrile. Lotaustralin + H2O <=> (2R)-2-Hydroxy-2-methylbutanenitrile + beta-D-Glucose (R10039, EC 3.2.1.21). Catalysed by beta-glucosidase: bglX.
* Linamarin => Acetone cyanohydrin. Linamarin + H2O <=> Acetone cyanohydrin + beta-D-Glucose (R10040, EC 3.2.1.21). Catalysed by beta-glucosidase: bglX.

Compounds on the reference map, across all species:
Ammonia; Glycine; L-Aspartate; L-Serine; L-Phenylalanine; L-Tyrosine; L-Cysteine; L-Asparagine; L-Valine; Glutamate; L-Isoleucine; Formamide; Mandelonitrile; Prunasin; Hydrogen cyanide; Alanine; Linamarin; 3-Cyano-L-alanine; Acetone cyanohydrin; N-Hydroxy-L-tyrosine; (E)-2-Methylpropanal oxime; (S)-4-Hydroxymandelonitrile; (E)-4-Hydroxyphenylacetaldoxime; Dhurrin; 3-Aminopropiononitrile; gamma-Glutamyl-beta-cyanoalanine; alpha-Aminopropiononitrile; gamma-Amino-gamma-cyanobutanoate; gamma-Glutamyl-beta-aminopropiononitrile; Amygdalin; Lotaustralin; N,N-Dihydroxy-L-tyrosine; Phenylacetonitrile; (Z)-Phenylacetaldehyde oxime; (2R)-2-Hydroxy-2-methylbutanenitrile; (E)-2-Methylbutanal oxime; N-Hydroxy-L-phenylalanine; (E)-Phenylacetaldoxime; N,N-Dihydroxy-L-phenylalanine; N-Hydroxy-L-isoleucine; N,N-Dihydroxy-L-isoleucine; (Z)-2-Methylbutanal oxime; N-Hydroxy-L-valine; N,N-Dihydroxy-L-valine; (Z)-2-Methylpropanal oxime

Related pathways:
* Alanine, aspartate and glutamate metabolism; Glycine, serine and threonine metabolism; Cysteine and methionine metabolism; Valine, leucine and isoleucine biosynthesis; Tyrosine metabolism; Phenylalanine metabolism; beta-Alanine metabolism; Selenocompound metabolism; D-Amino acid metabolism; Glutathione metabolism; Nitrogen metabolism
